D-Arginine and D-ornithine metabolism in Thioalkalimicrobium cyclicum (strain DSM 14477 / JCM 11371 / ALM1)
Subsystem of Path2Models BMID000000141408, a genome-scale metabolic model of Thioalkalimicrobium cyclicum (strain DSM 14477 / JCM 11371 / ALM1). It holds 3 reactions and 1 gene.
The model assigns no subsystems; reactions are grouped by the KEGG pathway of their KEGG reaction, so a group may be only a fragment of its pathway. Arrows are two-way because the pipeline did not curate directions.

1. D-Arginine:2-oxoglutarate aminotransferase, EC 2.6.1.21
   D-argininium(1+) + a 2-oxocarboxylate <=> 5-guanidino-2-oxopentanoate + a D-amino acid  (intracellular)
   Genes: Thicy_1257
   KEGG R02924

2. D-Ornithine:2-oxoglutarate aminotransferase, EC 2.6.1.21
   D-ornithinium(1+) + a 2-oxocarboxylate <=> 5-amino-2-oxopentanoic acid zwitterion + a D-amino acid  (intracellular)
   Genes: Thicy_1257
   KEGG R02459

3. D-Ornithine:oxygen oxidoreductase (deaminating), EC 1.4.3.3
   NH4(+) + 5-amino-2-oxopentanoic acid zwitterion + hydrogen peroxide <=> D-ornithinium(1+) + H2O + dioxygen  (intracellular)
   Genes: Thicy_1257
   KEGG R02457